AGORA2 Citrobacter sp A1: Biotin metabolism
Organism: Citrobacter sp A1
7 reactions and 9 genes.

1. 8-amino-7-oxononanoate synthase, EC 2.3.1.47
   L-alanine + H+ + Pimeloyl-CoA ⇌ 8-Amino-7-oxononanoate + CO2 + CoA  (cytosol)
   Genes: WYG_RS21670

2. adenosylmethionine-8-amino-7-oxononanoate transaminase, EC 2.6.1.62
   8-Amino-7-oxononanoate + S-Adenosyl-L-methionine ⇌ S-Adenosyl-4-methylthio-2-oxobutanoate + 7,8-Diaminononanoate  (cytosol)
   Genes: WYG_RS21680

3. dethiobiotin synthase, EC 6.3.3.3
   ATP + CO2 + 7,8-Diaminononanoate → ADP + Dethiobiotin + 3 H+ + phosphate  (cytosol)
   Genes: WYG_RS21660 or WYG_RS04410

4. Biotin synthase, EC 2.8.1.6
   S-Adenosyl-L-methionine + Dethiobiotin + Sulfur → Biotin + 5-Deoxyadenosine + H+ + L-methionine  (cytosol)
   Genes: WYG_RS21675

5. Biotin sulfoxide reductase, EC 1.-.-.-
   d-biotin d-sulfoxide + H+ + NADH → Biotin + H2O + NAD+  (cytosol)
   Genes: WYG_RS14740

6. Biotin sulfoxide reductase, EC 1.-.-.-
   d-biotin d-sulfoxide + H+ + NADPH → Biotin + H2O + NADP+  (cytosol)
   Genes: WYG_RS14740

7. biotin-carboxyl-carrier-protein:carbon-dioxide ligase (ADP-forming)
   Holocarboxylase (biotin covalent bound to Lys residue of apoC) + ATP + Bicarbonate → ADP + Carboxybiotin-carboxyl-carrier protein + H+ + phosphate  (cytosol)
   Genes: WYG_RS18900 and unknown gene and WYG_RS18905 and WYG_RS12635